Pathway: Mycolic acid biosynthesis - Escherichia coli clone D i2
KEGG pathway eld00074
Organism: Escherichia coli clone D i2 (Prokaryotes > Bacteria > Enterobacteria > Escherichia)
Derived from the reference map by orthology, which does not show that the pathway is active here.
Class: Metabolism > Lipid metabolism

[Reactions]
- Malonyl-CoA + Acyl-carrier protein => Malonyl-[acyl-carrier protein]. Malonyl-CoA + Acyl-carrier protein <=> CoA + Malonyl-[acyl-carrier protein] (R01626, EC 2.3.1.39). Catalysed by [acyl-carrier-protein] S-malonyltransferase: fabD (i02_1246).
- Apo-[acyl-carrier protein] => Acyl-carrier protein. CoA + Apo-[acyl-carrier protein] <=> Adenosine 3',5'-bisphosphate + Acyl-carrier protein (R01625, EC 2.7.8.7). Catalysed by holo-[acyl-carrier protein] synthase: acpS (i02_2882); enterobactin synthetase component D / holo-[acyl-carrier protein] synthase: entD (i02_0643).

[Other genes on the map]
- i02_1092: acyl carrier protein [K02078]
- i02_1093: putative acyl carrier protein [K02078]
- acpP (i02_1248): acyl carrier protein [K02078]
- i02_3405: hypothetical protein [K02078]
